One subsystem of bin.2 (chinnyy/Gapseq_sponge_MAGs), a genome-scale metabolic model of an organism or community that the file does not name: 8 reactions and 1 gene.
The model file names no subsystems; reactions are grouped by the subsystem or pathway that their identifiers have in BiGG, VMH, KEGG or MetaCyc, so a group may be only a fragment of its pathway.

reaction | equation | compartment | EC | gene rule | PMID
Octanoyl-[acyl-carrier protein]:malonyl-[acyl-carrier-protein] C-acyltransferase (decarboxylating) | H+ + Octanoyl-ACP + Malonyl-acyl-carrierprotein- => CO2 + 3-oxodecanoyl-acp + ACP | cytosol | 2.3.1.179, 2.3.1.41 | contig_16_1865657_1864572 | -
3-oxoacyl-[acyl-carrier-protein] synthase III, beta-ketoacyl-ACP synthase III / 3-ketoacyl-acyl carrier protein synthase III (KAS III) | Acetyl-CoA + ACP <=> CoA + Acetyl-ACP | cytosol | 2.3.1.179 | contig_16_1865657_1864572 | -
Acyl-[acyl-carrier-protein]:malonyl-[acyl-carrier-protein] C-acyltransferase (decarboxylating) | H+ + Malonyl-acyl-carrierprotein- + Acetyl-ACP => CO2 + Acetoacetyl-ACP + ACP | cytosol | 2.3.1.179, 2.3.1.41 | contig_16_1865657_1864572 | -
Tetradecanoyl-[acyl-carrier protein]:malonyl-[acyl-carrier-protein] C-acyltransferase (decarboxylating) | H+ + Myristoyl-ACP + Malonyl-acyl-carrierprotein- => CO2 + 3-oxohexadecanoyl-acp + ACP | cytosol | 2.3.1.179, 2.3.1.41 | contig_16_1865657_1864572 | -
dodecanoyl-[acyl-carrier-protein]:malonyl-[acyl-carrier-protein] C-acyltransferase (decarboxylating) | H+ + Dodecanoyl-ACP + Malonyl-acyl-carrierprotein- => CO2 + 3-oxotetradecanoyl-acp + ACP | cytosol | 2.3.1.179, 2.3.1.41 | contig_16_1865657_1864572 | -
butyryl-[acyl-carrier protein]:malonyl-[acyl-carrier-protein] C-acyltransferase (decarboxylating) | H+ + Butyryl-ACP + Malonyl-acyl-carrierprotein- => CO2 + 3-Oxohexanoyl-[acp] + ACP | cytosol | 2.3.1.179, 2.3.1.41 | contig_16_1865657_1864572 | -
Decanoyl-[acyl-carrier protein]:malonyl-[acyl-carrier-protein] C-acyltransferase (decarboxylating) | H+ + Decanoyl-ACP + Malonyl-acyl-carrierprotein- => CO2 + 3-oxododecanoyl-acp + ACP | cytosol | 2.3.1.179, 2.3.1.41 | contig_16_1865657_1864572 | -
hexanoyl-[acyl-carrier protein]:malonyl-[acyl-carrier-protein] C-acyltransferase (decarboxylating) | H+ + Hexanoyl-ACP + Malonyl-acyl-carrierprotein- => CO2 + 3-oxooctanoyl-acp + ACP | cytosol | 2.3.1.179, 2.3.1.41 | contig_16_1865657_1864572 | -

Subsystem: PWY66-429